Organism: Homo sapiens

Pathways:
De Novo Triacylglycerol Biosynthesis TG(18:1(11Z)/20:1(11Z)/20:4(5Z,8Z,11Z,14Z)) (SMP21857); De Novo Triacylglycerol Biosynthesis TG(18:1(11Z)/20:1(11Z)/20:4(8Z,11Z,14Z,17Z)) (SMP21863); De Novo Triacylglycerol Biosynthesis TG(18:1(11Z)/20:1(11Z)/20:5(5Z,8Z,11Z,14Z,17Z)) (SMP21864); De Novo Triacylglycerol Biosynthesis TG(18:1(11Z)/20:1(11Z)/22:1(13Z)) (SMP21853); De Novo Triacylglycerol Biosynthesis TG(18:1(11Z)/20:1(11Z)/22:2(13Z,16Z)) (SMP21858); De Novo Triacylglycerol Biosynthesis TG(18:1(11Z)/20:1(11Z)/22:4(7Z,10Z,13Z,16Z)) (SMP21859); De Novo Triacylglycerol Biosynthesis TG(18:1(11Z)/20:1(11Z)/22:5(4Z,7Z,10Z,13Z,16Z)) (SMP21860); De Novo Triacylglycerol Biosynthesis TG(18:1(11Z)/20:1(11Z)/22:5(7Z,10Z,13Z,16Z,19Z)) (SMP21865); De Novo Triacylglycerol Biosynthesis TG(18:1(11Z)/20:1(11Z)/22:6(4Z,7Z,10Z,13Z,16Z,19Z)) (SMP21866); De Novo Triacylglycerol Biosynthesis TG(18:1(11Z)/20:1(11Z)/24:1(15Z)) (SMP21854); De Novo Triacylglycerol Biosynthesis TG(18:1(11Z)/20:2(11Z,14Z)/18:1(11Z)) (SMP33067); De Novo Triacylglycerol Biosynthesis TG(18:1(11Z)/20:2(11Z,14Z)/18:1(9Z)) (SMP33068); De Novo Triacylglycerol Biosynthesis TG(18:1(11Z)/20:2(11Z,14Z)/18:2(9Z,12Z)) (SMP33069); De Novo Triacylglycerol Biosynthesis TG(18:1(11Z)/20:2(11Z,14Z)/18:3(6Z,9Z,12Z)) (SMP33070); De Novo Triacylglycerol Biosynthesis TG(18:1(11Z)/20:2(11Z,14Z)/18:3(9Z,12Z,15Z)) (SMP33071); De Novo Triacylglycerol Biosynthesis TG(18:1(11Z)/20:2(11Z,14Z)/18:4(6Z,9Z,12Z,15Z)) (SMP33072); De Novo Triacylglycerol Biosynthesis TG(18:1(11Z)/20:2(11Z,14Z)/20:1(11Z)) (SMP33073); De Novo Triacylglycerol Biosynthesis TG(18:1(11Z)/20:2(11Z,14Z)/20:2(11Z,14Z)) (SMP33074); De Novo Triacylglycerol Biosynthesis TG(18:1(11Z)/20:2(11Z,14Z)/20:3(5Z,8Z,11Z)) (SMP33075); De Novo Triacylglycerol Biosynthesis TG(18:1(11Z)/20:2(11Z,14Z)/20:3(8Z,11Z,14Z)) (SMP33076); De Novo Triacylglycerol Biosynthesis TG(18:1(11Z)/20:2(11Z,14Z)/20:4(5Z,8Z,11Z,14Z)) (SMP33077); De Novo Triacylglycerol Biosynthesis TG(18:1(11Z)/20:2(11Z,14Z)/20:4(8Z,11Z,14Z,17Z)) (SMP33078); De Novo Triacylglycerol Biosynthesis TG(18:1(11Z)/20:2(11Z,14Z)/20:5(5Z,8Z,11Z,14Z,17Z)) (SMP33079); De Novo Triacylglycerol Biosynthesis TG(18:1(11Z)/20:2(11Z,14Z)/22:1(13Z)) (SMP33080); De Novo Triacylglycerol Biosynthesis TG(18:1(11Z)/20:2(11Z,14Z)/22:2(13Z,16Z)) (SMP33081); De Novo Triacylglycerol Biosynthesis TG(18:1(11Z)/20:2(11Z,14Z)/22:4(7Z,10Z,13Z,16Z)) (SMP33082); De Novo Triacylglycerol Biosynthesis TG(18:1(11Z)/20:2(11Z,14Z)/22:5(4Z,7Z,10Z,13Z,16Z)) (SMP33083); De Novo Triacylglycerol Biosynthesis TG(18:1(11Z)/20:2(11Z,14Z)/22:5(7Z,10Z,13Z,16Z,19Z)) (SMP33084); De Novo Triacylglycerol Biosynthesis TG(18:1(11Z)/20:2(11Z,14Z)/22:6(4Z,7Z,10Z,13Z,16Z,19Z)) (SMP33085); De Novo Triacylglycerol Biosynthesis TG(18:1(11Z)/20:2(11Z,14Z)/24:1(15Z)) (SMP33086); De Novo Triacylglycerol Biosynthesis TG(18:1(11Z)/20:3(5Z,8Z,11Z)/18:1(11Z)) (SMP21867); De Novo Triacylglycerol Biosynthesis TG(18:1(11Z)/20:3(5Z,8Z,11Z)/18:1(9Z)) (SMP21868); De Novo Triacylglycerol Biosynthesis TG(18:1(11Z)/20:3(5Z,8Z,11Z)/18:2(9Z,12Z)) (SMP21873); De Novo Triacylglycerol Biosynthesis TG(18:1(11Z)/20:3(5Z,8Z,11Z)/18:3(6Z,9Z,12Z)) (SMP21874); De Novo Triacylglycerol Biosynthesis TG(18:1(11Z)/20:3(5Z,8Z,11Z)/18:3(9Z,12Z,15Z)) (SMP21879); De Novo Triacylglycerol Biosynthesis TG(18:1(11Z)/20:3(5Z,8Z,11Z)/18:4(6Z,9Z,12Z,15Z)) (SMP21880); De Novo Triacylglycerol Biosynthesis TG(18:1(11Z)/20:3(5Z,8Z,11Z)/20:1(11Z)) (SMP21869); De Novo Triacylglycerol Biosynthesis TG(18:1(11Z)/20:3(5Z,8Z,11Z)/20:2(11Z,14Z)) (SMP33087); De Novo Triacylglycerol Biosynthesis TG(18:1(11Z)/20:3(5Z,8Z,11Z)/20:3(5Z,8Z,11Z)) (SMP21870); De Novo Triacylglycerol Biosynthesis TG(18:1(11Z)/20:3(5Z,8Z,11Z)/20:3(8Z,11Z,14Z)) (SMP33088); De Novo Triacylglycerol Biosynthesis TG(18:1(11Z)/20:3(5Z,8Z,11Z)/20:4(5Z,8Z,11Z,14Z)) (SMP21875); De Novo Triacylglycerol Biosynthesis TG(18:1(11Z)/20:3(5Z,8Z,11Z)/20:4(8Z,11Z,14Z,17Z)) (SMP21881); De Novo Triacylglycerol Biosynthesis TG(18:1(11Z)/20:3(5Z,8Z,11Z)/20:5(5Z,8Z,11Z,14Z,17Z)) (SMP21882); De Novo Triacylglycerol Biosynthesis TG(18:1(11Z)/20:3(5Z,8Z,11Z)/22:1(13Z)) (SMP21871); De Novo Triacylglycerol Biosynthesis TG(18:1(11Z)/20:3(5Z,8Z,11Z)/22:2(13Z,16Z)) (SMP21876); De Novo Triacylglycerol Biosynthesis TG(18:1(11Z)/20:3(5Z,8Z,11Z)/22:4(7Z,10Z,13Z,16Z)) (SMP21877); De Novo Triacylglycerol Biosynthesis TG(18:1(11Z)/20:3(5Z,8Z,11Z)/22:5(4Z,7Z,10Z,13Z,16Z)) (SMP21878); De Novo Triacylglycerol Biosynthesis TG(18:1(11Z)/20:3(5Z,8Z,11Z)/22:5(7Z,10Z,13Z,16Z,19Z)) (SMP21883); De Novo Triacylglycerol Biosynthesis TG(18:1(11Z)/20:3(5Z,8Z,11Z)/22:6(4Z,7Z,10Z,13Z,16Z,19Z)) (SMP21884); De Novo Triacylglycerol Biosynthesis TG(18:1(11Z)/20:3(5Z,8Z,11Z)/24:1(15Z)) (SMP21872); De Novo Triacylglycerol Biosynthesis TG(18:1(11Z)/20:3(8Z,11Z,14Z)/18:1(11Z)) (SMP33089); De Novo Triacylglycerol Biosynthesis TG(18:1(11Z)/20:3(8Z,11Z,14Z)/18:1(9Z)) (SMP33090); De Novo Triacylglycerol Biosynthesis TG(18:1(11Z)/20:3(8Z,11Z,14Z)/18:2(9Z,12Z)) (SMP33091); De Novo Triacylglycerol Biosynthesis TG(18:1(11Z)/20:3(8Z,11Z,14Z)/18:3(6Z,9Z,12Z)) (SMP33092); De Novo Triacylglycerol Biosynthesis TG(18:1(11Z)/20:3(8Z,11Z,14Z)/18:3(9Z,12Z,15Z)) (SMP33093); De Novo Triacylglycerol Biosynthesis TG(18:1(11Z)/20:3(8Z,11Z,14Z)/18:4(6Z,9Z,12Z,15Z)) (SMP33094); De Novo Triacylglycerol Biosynthesis TG(18:1(11Z)/20:3(8Z,11Z,14Z)/20:1(11Z)) (SMP33095); De Novo Triacylglycerol Biosynthesis TG(18:1(11Z)/20:3(8Z,11Z,14Z)/20:2(11Z,14Z)) (SMP33096); De Novo Triacylglycerol Biosynthesis TG(18:1(11Z)/20:3(8Z,11Z,14Z)/20:3(5Z,8Z,11Z)) (SMP33097); De Novo Triacylglycerol Biosynthesis TG(18:1(11Z)/20:3(8Z,11Z,14Z)/20:3(8Z,11Z,14Z)) (SMP33098); De Novo Triacylglycerol Biosynthesis TG(18:1(11Z)/20:3(8Z,11Z,14Z)/20:4(5Z,8Z,11Z,14Z)) (SMP33099); De Novo Triacylglycerol Biosynthesis TG(18:1(11Z)/20:3(8Z,11Z,14Z)/20:4(8Z,11Z,14Z,17Z)) (SMP33100); De Novo Triacylglycerol Biosynthesis TG(18:1(11Z)/20:3(8Z,11Z,14Z)/20:5(5Z,8Z,11Z,14Z,17Z)) (SMP33101); De Novo Triacylglycerol Biosynthesis TG(18:1(11Z)/20:3(8Z,11Z,14Z)/22:1(13Z)) (SMP33102); De Novo Triacylglycerol Biosynthesis TG(18:1(11Z)/20:3(8Z,11Z,14Z)/22:2(13Z,16Z)) (SMP33103); De Novo Triacylglycerol Biosynthesis TG(18:1(11Z)/20:3(8Z,11Z,14Z)/22:4(7Z,10Z,13Z,16Z)) (SMP33104); De Novo Triacylglycerol Biosynthesis TG(18:1(11Z)/20:3(8Z,11Z,14Z)/22:5(4Z,7Z,10Z,13Z,16Z)) (SMP33105); De Novo Triacylglycerol Biosynthesis TG(18:1(11Z)/20:3(8Z,11Z,14Z)/22:5(7Z,10Z,13Z,16Z,19Z)) (SMP33106); De Novo Triacylglycerol Biosynthesis TG(18:1(11Z)/20:3(8Z,11Z,14Z)/22:6(4Z,7Z,10Z,13Z,16Z,19Z)) (SMP33107); De Novo Triacylglycerol Biosynthesis TG(18:1(11Z)/20:3(8Z,11Z,14Z)/24:1(15Z)) (SMP33108); De Novo Triacylglycerol Biosynthesis TG(18:1(11Z)/20:4(5Z,8Z,11Z,14Z)/18:1(11Z)) (SMP21957); De Novo Triacylglycerol Biosynthesis TG(18:1(11Z)/20:4(5Z,8Z,11Z,14Z)/18:1(9Z)) (SMP21958); De Novo Triacylglycerol Biosynthesis TG(18:1(11Z)/20:4(5Z,8Z,11Z,14Z)/18:2(9Z,12Z)) (SMP21963); De Novo Triacylglycerol Biosynthesis TG(18:1(11Z)/20:4(5Z,8Z,11Z,14Z)/18:3(6Z,9Z,12Z)) (SMP21964); De Novo Triacylglycerol Biosynthesis TG(18:1(11Z)/20:4(5Z,8Z,11Z,14Z)/18:3(9Z,12Z,15Z)) (SMP21969); De Novo Triacylglycerol Biosynthesis TG(18:1(11Z)/20:4(5Z,8Z,11Z,14Z)/18:4(6Z,9Z,12Z,15Z)) (SMP21970); De Novo Triacylglycerol Biosynthesis TG(18:1(11Z)/20:4(5Z,8Z,11Z,14Z)/20:1(11Z)) (SMP21959); De Novo Triacylglycerol Biosynthesis TG(18:1(11Z)/20:4(5Z,8Z,11Z,14Z)/20:2(11Z,14Z)) (SMP33109); De Novo Triacylglycerol Biosynthesis TG(18:1(11Z)/20:4(5Z,8Z,11Z,14Z)/20:3(5Z,8Z,11Z)) (SMP21960); De Novo Triacylglycerol Biosynthesis TG(18:1(11Z)/20:4(5Z,8Z,11Z,14Z)/20:3(8Z,11Z,14Z)) (SMP33110); De Novo Triacylglycerol Biosynthesis TG(18:1(11Z)/20:4(5Z,8Z,11Z,14Z)/20:4(5Z,8Z,11Z,14Z)) (SMP21965); De Novo Triacylglycerol Biosynthesis TG(18:1(11Z)/20:4(5Z,8Z,11Z,14Z)/20:4(8Z,11Z,14Z,17Z)) (SMP21971); De Novo Triacylglycerol Biosynthesis TG(18:1(11Z)/20:4(5Z,8Z,11Z,14Z)/20:5(5Z,8Z,11Z,14Z,17Z)) (SMP21972); De Novo Triacylglycerol Biosynthesis TG(18:1(11Z)/20:4(5Z,8Z,11Z,14Z)/22:1(13Z)) (SMP21961); De Novo Triacylglycerol Biosynthesis TG(18:1(11Z)/20:4(5Z,8Z,11Z,14Z)/22:2(13Z,16Z)) (SMP21966); De Novo Triacylglycerol Biosynthesis TG(18:1(11Z)/20:4(5Z,8Z,11Z,14Z)/22:4(7Z,10Z,13Z,16Z)) (SMP21967); De Novo Triacylglycerol Biosynthesis TG(18:1(11Z)/20:4(5Z,8Z,11Z,14Z)/22:5(4Z,7Z,10Z,13Z,16Z)) (SMP21968); De Novo Triacylglycerol Biosynthesis TG(18:1(11Z)/20:4(5Z,8Z,11Z,14Z)/22:5(7Z,10Z,13Z,16Z,19Z)) (SMP21973); De Novo Triacylglycerol Biosynthesis TG(18:1(11Z)/20:4(5Z,8Z,11Z,14Z)/22:6(4Z,7Z,10Z,13Z,16Z,19Z)) (SMP21974); De Novo Triacylglycerol Biosynthesis TG(18:1(11Z)/20:4(5Z,8Z,11Z,14Z)/24:1(15Z)) (SMP21962); De Novo Triacylglycerol Biosynthesis TG(18:1(11Z)/20:4(8Z,11Z,14Z,17Z)/18:1(11Z)) (SMP22065); De Novo Triacylglycerol Biosynthesis TG(18:1(11Z)/20:4(8Z,11Z,14Z,17Z)/18:1(9Z)) (SMP22066); De Novo Triacylglycerol Biosynthesis TG(18:1(11Z)/20:4(8Z,11Z,14Z,17Z)/18:2(9Z,12Z)) (SMP22071); De Novo Triacylglycerol Biosynthesis TG(18:1(11Z)/20:4(8Z,11Z,14Z,17Z)/18:3(6Z,9Z,12Z)) (SMP22072); De Novo Triacylglycerol Biosynthesis TG(18:1(11Z)/20:4(8Z,11Z,14Z,17Z)/18:3(9Z,12Z,15Z)) (SMP22077); De Novo Triacylglycerol Biosynthesis TG(18:1(11Z)/20:4(8Z,11Z,14Z,17Z)/18:4(6Z,9Z,12Z,15Z)) (SMP22078); De Novo Triacylglycerol Biosynthesis TG(18:1(11Z)/20:4(8Z,11Z,14Z,17Z)/20:1(11Z)) (SMP22067); De Novo Triacylglycerol Biosynthesis TG(18:1(11Z)/20:4(8Z,11Z,14Z,17Z)/20:2(11Z,14Z)) (SMP33111); De Novo Triacylglycerol Biosynthesis TG(18:1(11Z)/20:4(8Z,11Z,14Z,17Z)/20:3(5Z,8Z,11Z)) (SMP22068); De Novo Triacylglycerol Biosynthesis TG(18:1(11Z)/20:4(8Z,11Z,14Z,17Z)/20:3(8Z,11Z,14Z)) (SMP33112); De Novo Triacylglycerol Biosynthesis TG(18:1(11Z)/20:4(8Z,11Z,14Z,17Z)/20:4(5Z,8Z,11Z,14Z)) (SMP22073); De Novo Triacylglycerol Biosynthesis TG(18:1(11Z)/20:4(8Z,11Z,14Z,17Z)/20:4(8Z,11Z,14Z,17Z)) (SMP22079); De Novo Triacylglycerol Biosynthesis TG(18:1(11Z)/20:4(8Z,11Z,14Z,17Z)/20:5(5Z,8Z,11Z,14Z,17Z)) (SMP22080); De Novo Triacylglycerol Biosynthesis TG(18:1(11Z)/20:4(8Z,11Z,14Z,17Z)/22:1(13Z)) (SMP22069); De Novo Triacylglycerol Biosynthesis TG(18:1(11Z)/20:4(8Z,11Z,14Z,17Z)/22:2(13Z,16Z)) (SMP22074); De Novo Triacylglycerol Biosynthesis TG(18:1(11Z)/20:4(8Z,11Z,14Z,17Z)/22:4(7Z,10Z,13Z,16Z)) (SMP22075); De Novo Triacylglycerol Biosynthesis TG(18:1(11Z)/20:4(8Z,11Z,14Z,17Z)/22:5(4Z,7Z,10Z,13Z,16Z)) (SMP22076); De Novo Triacylglycerol Biosynthesis TG(18:1(11Z)/20:4(8Z,11Z,14Z,17Z)/22:5(7Z,10Z,13Z,16Z,19Z)) (SMP22081); De Novo Triacylglycerol Biosynthesis TG(18:1(11Z)/20:4(8Z,11Z,14Z,17Z)/22:6(4Z,7Z,10Z,13Z,16Z,19Z)) (SMP22082); De Novo Triacylglycerol Biosynthesis TG(18:1(11Z)/20:4(8Z,11Z,14Z,17Z)/24:1(15Z)) (SMP22070); De Novo Triacylglycerol Biosynthesis TG(18:1(11Z)/20:5(5Z,8Z,11Z,14Z,17Z)/18:1(11Z)) (SMP22083); De Novo Triacylglycerol Biosynthesis TG(18:1(11Z)/20:5(5Z,8Z,11Z,14Z,17Z)/18:1(9Z)) (SMP22084); De Novo Triacylglycerol Biosynthesis TG(18:1(11Z)/20:5(5Z,8Z,11Z,14Z,17Z)/18:2(9Z,12Z)) (SMP22089); De Novo Triacylglycerol Biosynthesis TG(18:1(11Z)/20:5(5Z,8Z,11Z,14Z,17Z)/18:3(6Z,9Z,12Z)) (SMP22090); De Novo Triacylglycerol Biosynthesis TG(18:1(11Z)/20:5(5Z,8Z,11Z,14Z,17Z)/18:3(9Z,12Z,15Z)) (SMP22095); De Novo Triacylglycerol Biosynthesis TG(18:1(11Z)/20:5(5Z,8Z,11Z,14Z,17Z)/18:4(6Z,9Z,12Z,15Z)) (SMP22096); De Novo Triacylglycerol Biosynthesis TG(18:1(11Z)/20:5(5Z,8Z,11Z,14Z,17Z)/20:1(11Z)) (SMP22085); De Novo Triacylglycerol Biosynthesis TG(18:1(11Z)/20:5(5Z,8Z,11Z,14Z,17Z)/20:2(11Z,14Z)) (SMP33113); De Novo Triacylglycerol Biosynthesis TG(18:1(11Z)/20:5(5Z,8Z,11Z,14Z,17Z)/20:3(5Z,8Z,11Z)) (SMP22086); De Novo Triacylglycerol Biosynthesis TG(18:1(11Z)/20:5(5Z,8Z,11Z,14Z,17Z)/20:3(8Z,11Z,14Z)) (SMP33114); De Novo Triacylglycerol Biosynthesis TG(18:1(11Z)/20:5(5Z,8Z,11Z,14Z,17Z)/20:4(5Z,8Z,11Z,14Z)) (SMP22091); De Novo Triacylglycerol Biosynthesis TG(18:1(11Z)/20:5(5Z,8Z,11Z,14Z,17Z)/20:4(8Z,11Z,14Z,17Z)) (SMP22097); De Novo Triacylglycerol Biosynthesis TG(18:1(11Z)/20:5(5Z,8Z,11Z,14Z,17Z)/20:5(5Z,8Z,11Z,14Z,17Z)) (SMP22098); De Novo Triacylglycerol Biosynthesis TG(18:1(11Z)/20:5(5Z,8Z,11Z,14Z,17Z)/22:1(13Z)) (SMP22087); De Novo Triacylglycerol Biosynthesis TG(18:1(11Z)/20:5(5Z,8Z,11Z,14Z,17Z)/22:2(13Z,16Z)) (SMP22092); De Novo Triacylglycerol Biosynthesis TG(18:1(11Z)/20:5(5Z,8Z,11Z,14Z,17Z)/22:4(7Z,10Z,13Z,16Z)) (SMP22093); De Novo Triacylglycerol Biosynthesis TG(18:1(11Z)/20:5(5Z,8Z,11Z,14Z,17Z)/22:5(4Z,7Z,10Z,13Z,16Z)) (SMP22094); De Novo Triacylglycerol Biosynthesis TG(18:1(11Z)/20:5(5Z,8Z,11Z,14Z,17Z)/22:5(7Z,10Z,13Z,16Z,19Z)) (SMP22099); De Novo Triacylglycerol Biosynthesis TG(18:1(11Z)/20:5(5Z,8Z,11Z,14Z,17Z)/22:6(4Z,7Z,10Z,13Z,16Z,19Z)) (SMP22100); De Novo Triacylglycerol Biosynthesis TG(18:1(11Z)/20:5(5Z,8Z,11Z,14Z,17Z)/24:1(15Z)) (SMP22088); De Novo Triacylglycerol Biosynthesis TG(18:1(11Z)/22:0/18:1(11Z)) (SMP21744); De Novo Triacylglycerol Biosynthesis TG(18:1(11Z)/22:0/18:1(9Z)) (SMP21745); De Novo Triacylglycerol Biosynthesis TG(18:1(11Z)/22:0/18:2(9Z,12Z)) (SMP21750); De Novo Triacylglycerol Biosynthesis TG(18:1(11Z)/22:0/18:3(6Z,9Z,12Z)) (SMP21751); De Novo Triacylglycerol Biosynthesis TG(18:1(11Z)/22:0/18:3(9Z,12Z,15Z)) (SMP21756); De Novo Triacylglycerol Biosynthesis TG(18:1(11Z)/22:0/18:4(6Z,9Z,12Z,15Z)) (SMP21757); De Novo Triacylglycerol Biosynthesis TG(18:1(11Z)/22:0/20:1(11Z)) (SMP21746); De Novo Triacylglycerol Biosynthesis TG(18:1(11Z)/22:0/20:2(11Z,14Z)) (SMP33115); De Novo Triacylglycerol Biosynthesis TG(18:1(11Z)/22:0/20:3(5Z,8Z,11Z)) (SMP21747); De Novo Triacylglycerol Biosynthesis TG(18:1(11Z)/22:0/20:3(8Z,11Z,14Z)) (SMP33116); De Novo Triacylglycerol Biosynthesis TG(18:1(11Z)/22:0/20:4(5Z,8Z,11Z,14Z)) (SMP21752); De Novo Triacylglycerol Biosynthesis TG(18:1(11Z)/22:0/20:4(8Z,11Z,14Z,17Z)) (SMP21758); De Novo Triacylglycerol Biosynthesis TG(18:1(11Z)/22:0/20:5(5Z,8Z,11Z,14Z,17Z)) (SMP21759); De Novo Triacylglycerol Biosynthesis TG(18:1(11Z)/22:0/22:1(13Z)) (SMP21748); De Novo Triacylglycerol Biosynthesis TG(18:1(11Z)/22:0/22:2(13Z,16Z)) (SMP21753); De Novo Triacylglycerol Biosynthesis TG(18:1(11Z)/22:0/22:4(7Z,10Z,13Z,16Z)) (SMP21754); De Novo Triacylglycerol Biosynthesis TG(18:1(11Z)/22:0/22:5(4Z,7Z,10Z,13Z,16Z)) (SMP21755); De Novo Triacylglycerol Biosynthesis TG(18:1(11Z)/22:0/22:5(7Z,10Z,13Z,16Z,19Z)) (SMP21760); De Novo Triacylglycerol Biosynthesis TG(18:1(11Z)/22:0/22:6(4Z,7Z,10Z,13Z,16Z,19Z)) (SMP21761); De Novo Triacylglycerol Biosynthesis TG(18:1(11Z)/22:0/24:1(15Z)) (SMP21749); De Novo Triacylglycerol Biosynthesis TG(18:1(11Z)/22:1(13Z)/18:1(11Z)) (SMP21885); De Novo Triacylglycerol Biosynthesis TG(18:1(11Z)/22:1(13Z)/18:1(9Z)) (SMP21886); De Novo Triacylglycerol Biosynthesis TG(18:1(11Z)/22:1(13Z)/18:2(9Z,12Z)) (SMP21891); De Novo Triacylglycerol Biosynthesis TG(18:1(11Z)/22:1(13Z)/18:3(6Z,9Z,12Z)) (SMP21892); De Novo Triacylglycerol Biosynthesis TG(18:1(11Z)/22:1(13Z)/18:3(9Z,12Z,15Z)) (SMP21897); De Novo Triacylglycerol Biosynthesis TG(18:1(11Z)/22:1(13Z)/18:4(6Z,9Z,12Z,15Z)) (SMP21898); De Novo Triacylglycerol Biosynthesis TG(18:1(11Z)/22:1(13Z)/20:1(11Z)) (SMP21887); De Novo Triacylglycerol Biosynthesis TG(18:1(11Z)/22:1(13Z)/20:2(11Z,14Z)) (SMP33117); De Novo Triacylglycerol Biosynthesis TG(18:1(11Z)/22:1(13Z)/20:3(5Z,8Z,11Z)) (SMP21888); De Novo Triacylglycerol Biosynthesis TG(18:1(11Z)/22:1(13Z)/20:3(8Z,11Z,14Z)) (SMP33118); De Novo Triacylglycerol Biosynthesis TG(18:1(11Z)/22:1(13Z)/20:4(5Z,8Z,11Z,14Z)) (SMP21893); De Novo Triacylglycerol Biosynthesis TG(18:1(11Z)/22:1(13Z)/20:4(8Z,11Z,14Z,17Z)) (SMP21899); De Novo Triacylglycerol Biosynthesis TG(18:1(11Z)/22:1(13Z)/20:5(5Z,8Z,11Z,14Z,17Z)) (SMP21900); De Novo Triacylglycerol Biosynthesis TG(18:1(11Z)/22:1(13Z)/22:1(13Z)) (SMP21889); De Novo Triacylglycerol Biosynthesis TG(18:1(11Z)/22:1(13Z)/22:2(13Z,16Z)) (SMP21894); De Novo Triacylglycerol Biosynthesis TG(18:1(11Z)/22:1(13Z)/22:4(7Z,10Z,13Z,16Z)) (SMP21895); De Novo Triacylglycerol Biosynthesis TG(18:1(11Z)/22:1(13Z)/22:5(4Z,7Z,10Z,13Z,16Z)) (SMP21896); De Novo Triacylglycerol Biosynthesis TG(18:1(11Z)/22:1(13Z)/22:5(7Z,10Z,13Z,16Z,19Z)) (SMP21901); De Novo Triacylglycerol Biosynthesis TG(18:1(11Z)/22:1(13Z)/22:6(4Z,7Z,10Z,13Z,16Z,19Z)) (SMP21902); De Novo Triacylglycerol Biosynthesis TG(18:1(11Z)/22:1(13Z)/24:1(15Z)) (SMP21890); De Novo Triacylglycerol Biosynthesis TG(18:1(11Z)/22:2(13Z,16Z)/18:1(11Z)) (SMP21975); De Novo Triacylglycerol Biosynthesis TG(18:1(11Z)/22:2(13Z,16Z)/18:1(9Z)) (SMP21976); De Novo Triacylglycerol Biosynthesis TG(18:1(11Z)/22:2(13Z,16Z)/18:2(9Z,12Z)) (SMP21981); De Novo Triacylglycerol Biosynthesis TG(18:1(11Z)/22:2(13Z,16Z)/18:3(6Z,9Z,12Z)) (SMP21982); De Novo Triacylglycerol Biosynthesis TG(18:1(11Z)/22:2(13Z,16Z)/18:3(9Z,12Z,15Z)) (SMP21987); De Novo Triacylglycerol Biosynthesis TG(18:1(11Z)/22:2(13Z,16Z)/18:4(6Z,9Z,12Z,15Z)) (SMP21988); De Novo Triacylglycerol Biosynthesis TG(18:1(11Z)/22:2(13Z,16Z)/20:1(11Z)) (SMP21977); De Novo Triacylglycerol Biosynthesis TG(18:1(11Z)/22:2(13Z,16Z)/20:2(11Z,14Z)) (SMP33119); De Novo Triacylglycerol Biosynthesis TG(18:1(11Z)/22:2(13Z,16Z)/20:3(5Z,8Z,11Z)) (SMP21978); De Novo Triacylglycerol Biosynthesis TG(18:1(11Z)/22:2(13Z,16Z)/20:3(8Z,11Z,14Z)) (SMP33120); De Novo Triacylglycerol Biosynthesis TG(18:1(11Z)/22:2(13Z,16Z)/20:4(5Z,8Z,11Z,14Z)) (SMP21983); De Novo Triacylglycerol Biosynthesis TG(18:1(11Z)/22:2(13Z,16Z)/20:4(8Z,11Z,14Z,17Z)) (SMP21989); De Novo Triacylglycerol Biosynthesis TG(18:1(11Z)/22:2(13Z,16Z)/20:5(5Z,8Z,11Z,14Z,17Z)) (SMP21990); De Novo Triacylglycerol Biosynthesis TG(18:1(11Z)/22:2(13Z,16Z)/22:1(13Z)) (SMP21979); De Novo Triacylglycerol Biosynthesis TG(18:1(11Z)/22:2(13Z,16Z)/22:2(13Z,16Z)) (SMP21984); De Novo Triacylglycerol Biosynthesis TG(18:1(11Z)/22:2(13Z,16Z)/22:4(7Z,10Z,13Z,16Z)) (SMP21985); De Novo Triacylglycerol Biosynthesis TG(18:1(11Z)/22:2(13Z,16Z)/22:5(4Z,7Z,10Z,13Z,16Z)) (SMP21986); De Novo Triacylglycerol Biosynthesis TG(18:1(11Z)/22:2(13Z,16Z)/22:5(7Z,10Z,13Z,16Z,19Z)) (SMP21991); De Novo Triacylglycerol Biosynthesis TG(18:1(11Z)/22:2(13Z,16Z)/22:6(4Z,7Z,10Z,13Z,16Z,19Z)) (SMP21992); De Novo Triacylglycerol Biosynthesis TG(18:1(11Z)/22:2(13Z,16Z)/24:1(15Z)) (SMP21980); De Novo Triacylglycerol Biosynthesis TG(18:1(11Z)/22:4(7Z,10Z,13Z,16Z)/18:1(11Z)) (SMP21993); De Novo Triacylglycerol Biosynthesis TG(18:1(11Z)/22:4(7Z,10Z,13Z,16Z)/18:1(9Z)) (SMP21994); De Novo Triacylglycerol Biosynthesis TG(18:1(11Z)/22:4(7Z,10Z,13Z,16Z)/18:2(9Z,12Z)) (SMP21999); De Novo Triacylglycerol Biosynthesis TG(18:1(11Z)/22:4(7Z,10Z,13Z,16Z)/18:3(6Z,9Z,12Z)) (SMP22000); De Novo Triacylglycerol Biosynthesis TG(18:1(11Z)/22:4(7Z,10Z,13Z,16Z)/18:3(9Z,12Z,15Z)) (SMP22005); De Novo Triacylglycerol Biosynthesis TG(18:1(11Z)/22:4(7Z,10Z,13Z,16Z)/18:4(6Z,9Z,12Z,15Z)) (SMP22006); De Novo Triacylglycerol Biosynthesis TG(18:1(11Z)/22:4(7Z,10Z,13Z,16Z)/20:1(11Z)) (SMP21995); De Novo Triacylglycerol Biosynthesis TG(18:1(11Z)/22:4(7Z,10Z,13Z,16Z)/20:2(11Z,14Z)) (SMP33121); De Novo Triacylglycerol Biosynthesis TG(18:1(11Z)/22:4(7Z,10Z,13Z,16Z)/20:3(5Z,8Z,11Z)) (SMP21996); De Novo Triacylglycerol Biosynthesis TG(18:1(11Z)/22:4(7Z,10Z,13Z,16Z)/20:3(8Z,11Z,14Z)) (SMP33122); De Novo Triacylglycerol Biosynthesis TG(18:1(11Z)/22:4(7Z,10Z,13Z,16Z)/20:4(5Z,8Z,11Z,14Z)) (SMP22001); De Novo Triacylglycerol Biosynthesis TG(18:1(11Z)/22:4(7Z,10Z,13Z,16Z)/20:4(8Z,11Z,14Z,17Z)) (SMP22007); De Novo Triacylglycerol Biosynthesis TG(18:1(11Z)/22:4(7Z,10Z,13Z,16Z)/20:5(5Z,8Z,11Z,14Z,17Z)) (SMP22008); De Novo Triacylglycerol Biosynthesis TG(18:1(11Z)/22:4(7Z,10Z,13Z,16Z)/22:1(13Z)) (SMP21997); De Novo Triacylglycerol Biosynthesis TG(18:1(11Z)/22:4(7Z,10Z,13Z,16Z)/22:2(13Z,16Z)) (SMP22002); De Novo Triacylglycerol Biosynthesis TG(18:1(11Z)/22:4(7Z,10Z,13Z,16Z)/22:4(7Z,10Z,13Z,16Z)) (SMP22003); De Novo Triacylglycerol Biosynthesis TG(18:1(11Z)/22:4(7Z,10Z,13Z,16Z)/22:5(4Z,7Z,10Z,13Z,16Z)) (SMP22004); De Novo Triacylglycerol Biosynthesis TG(18:1(11Z)/22:4(7Z,10Z,13Z,16Z)/22:5(7Z,10Z,13Z,16Z,19Z)) (SMP22009); De Novo Triacylglycerol Biosynthesis TG(18:1(11Z)/22:4(7Z,10Z,13Z,16Z)/22:6(4Z,7Z,10Z,13Z,16Z,19Z)) (SMP22010); De Novo Triacylglycerol Biosynthesis TG(18:1(11Z)/22:4(7Z,10Z,13Z,16Z)/24:1(15Z)) (SMP21998); De Novo Triacylglycerol Biosynthesis TG(18:1(11Z)/22:5(4Z,7Z,10Z,13Z,16Z)/18:1(11Z)) (SMP22011); De Novo Triacylglycerol Biosynthesis TG(18:1(11Z)/22:5(4Z,7Z,10Z,13Z,16Z)/18:1(9Z)) (SMP22012); De Novo Triacylglycerol Biosynthesis TG(18:1(11Z)/22:5(4Z,7Z,10Z,13Z,16Z)/18:2(9Z,12Z)) (SMP22017); De Novo Triacylglycerol Biosynthesis TG(18:1(11Z)/22:5(4Z,7Z,10Z,13Z,16Z)/18:3(6Z,9Z,12Z)) (SMP22018); De Novo Triacylglycerol Biosynthesis TG(18:1(11Z)/22:5(4Z,7Z,10Z,13Z,16Z)/18:3(9Z,12Z,15Z)) (SMP22023); De Novo Triacylglycerol Biosynthesis TG(18:1(11Z)/22:5(4Z,7Z,10Z,13Z,16Z)/18:4(6Z,9Z,12Z,15Z)) (SMP22024); De Novo Triacylglycerol Biosynthesis TG(18:1(11Z)/22:5(4Z,7Z,10Z,13Z,16Z)/20:1(11Z)) (SMP22013); De Novo Triacylglycerol Biosynthesis TG(18:1(11Z)/22:5(4Z,7Z,10Z,13Z,16Z)/20:2(11Z,14Z)) (SMP33123); De Novo Triacylglycerol Biosynthesis TG(18:1(11Z)/22:5(4Z,7Z,10Z,13Z,16Z)/20:3(5Z,8Z,11Z)) (SMP22014); De Novo Triacylglycerol Biosynthesis TG(18:1(11Z)/22:5(4Z,7Z,10Z,13Z,16Z)/20:3(8Z,11Z,14Z)) (SMP33124); De Novo Triacylglycerol Biosynthesis TG(18:1(11Z)/22:5(4Z,7Z,10Z,13Z,16Z)/20:4(5Z,8Z,11Z,14Z)) (SMP22019); De Novo Triacylglycerol Biosynthesis TG(18:1(11Z)/22:5(4Z,7Z,10Z,13Z,16Z)/20:4(8Z,11Z,14Z,17Z)) (SMP22025); De Novo Triacylglycerol Biosynthesis TG(18:1(11Z)/22:5(4Z,7Z,10Z,13Z,16Z)/20:5(5Z,8Z,11Z,14Z,17Z)) (SMP22026); De Novo Triacylglycerol Biosynthesis TG(18:1(11Z)/22:5(4Z,7Z,10Z,13Z,16Z)/22:1(13Z)) (SMP22015); De Novo Triacylglycerol Biosynthesis TG(18:1(11Z)/22:5(4Z,7Z,10Z,13Z,16Z)/22:2(13Z,16Z)) (SMP22020); De Novo Triacylglycerol Biosynthesis TG(18:1(11Z)/22:5(4Z,7Z,10Z,13Z,16Z)/22:4(7Z,10Z,13Z,16Z)) (SMP22021); De Novo Triacylglycerol Biosynthesis TG(18:1(11Z)/22:5(4Z,7Z,10Z,13Z,16Z)/22:5(4Z,7Z,10Z,13Z,16Z)) (SMP22022); De Novo Triacylglycerol Biosynthesis TG(18:1(11Z)/22:5(4Z,7Z,10Z,13Z,16Z)/22:5(7Z,10Z,13Z,16Z,19Z)) (SMP22027); De Novo Triacylglycerol Biosynthesis TG(18:1(11Z)/22:5(4Z,7Z,10Z,13Z,16Z)/22:6(4Z,7Z,10Z,13Z,16Z,19Z)) (SMP22028); De Novo Triacylglycerol Biosynthesis TG(18:1(11Z)/22:5(4Z,7Z,10Z,13Z,16Z)/24:1(15Z)) (SMP22016); De Novo Triacylglycerol Biosynthesis TG(18:1(11Z)/22:5(7Z,10Z,13Z,16Z,19Z)/18:1(11Z)) (SMP22101); De Novo Triacylglycerol Biosynthesis TG(18:1(11Z)/22:5(7Z,10Z,13Z,16Z,19Z)/18:1(9Z)) (SMP22102); De Novo Triacylglycerol Biosynthesis TG(18:1(11Z)/22:5(7Z,10Z,13Z,16Z,19Z)/18:2(9Z,12Z)) (SMP22107); De Novo Triacylglycerol Biosynthesis TG(18:1(11Z)/22:5(7Z,10Z,13Z,16Z,19Z)/18:3(6Z,9Z,12Z)) (SMP22108); De Novo Triacylglycerol Biosynthesis TG(18:1(11Z)/22:5(7Z,10Z,13Z,16Z,19Z)/18:3(9Z,12Z,15Z)) (SMP22113); De Novo Triacylglycerol Biosynthesis TG(18:1(11Z)/22:5(7Z,10Z,13Z,16Z,19Z)/18:4(6Z,9Z,12Z,15Z)) (SMP22114); De Novo Triacylglycerol Biosynthesis TG(18:1(11Z)/22:5(7Z,10Z,13Z,16Z,19Z)/20:1(11Z)) (SMP22103); De Novo Triacylglycerol Biosynthesis TG(18:1(11Z)/22:5(7Z,10Z,13Z,16Z,19Z)/20:2(11Z,14Z)) (SMP33125); De Novo Triacylglycerol Biosynthesis TG(18:1(11Z)/22:5(7Z,10Z,13Z,16Z,19Z)/20:3(5Z,8Z,11Z)) (SMP22104); De Novo Triacylglycerol Biosynthesis TG(18:1(11Z)/22:5(7Z,10Z,13Z,16Z,19Z)/20:3(8Z,11Z,14Z)) (SMP33126)

Protein: Glycerol-3-phosphate acyltransferase 1, mitochondrial (gene GPAM, UniProt Q9HCL2, HMDBP00838, locus 10q25.2); also called GPAT-1 (part 100 of 163)